Vitamin B2 metabolism in Acinetobacter baumannii OIFC065
Subsystem of AGORA2 Acinetobacter baumannii OIFC065, a genome-scale metabolic model of Acinetobacter baumannii OIFC065, version 2.01. It holds 13 reactions and 14 genes.

1. 3,4-Dihydroxy-2-butanone-4-phosphate synthase (DB4PS), EC 4.1.99.12
   D-ribulose 5-phosphate(2-) → 3,4-dihydroxy-2-butanone 4-phosphate + Formate + proton  (cytosol)
   Genes: 903932.3."2400_6.peg or 903932.3.691_6".peg

2. riboflavin synthase (RBFSa), EC 2.5.1.9
   4-(1-D-Ribitylamino)-5-aminouracil + 3,4-dihydroxy-2-butanone 4-phosphate → 6,7-Dimethyl-8-(1-D-ribityl)lumazine + 2 Water + hydrogenphosphate  (cytosol)
   Genes: 903932.3.690_8.peg

3. riboflavin synthase (RBFSb), EC 2.5.1.9
   2 6,7-Dimethyl-8-(1-D-ribityl)lumazine → 4-(1-D-Ribitylamino)-5-aminouracil + Riboflavin  (cytosol)
   Genes: 903932.3.568_10.peg

4. Riboflavin Kinase (RBFK), EC 2.7.1.26
   ATP + Riboflavin → ADP + FMN + proton  (cytosol)
   Genes: 903932.3.3436_17_19.peg

5. FMN Adenylyltransferase (FMNAT), EC 2.7.7.2
   ATP + FMN + proton → Flavin adenine dinucleotide oxidized + Diphosphate  (cytosol)
   Genes: 903932.3.3436_17_19.peg

6. FMN reductase (FMNRx), EC 1.5.1.29
   FMN + proton + Nicotinamide adenine dinucleotide - reduced → Reduced FMN + Nicotinamide adenine dinucleotide  (cytosol)
   Genes: ACIN5065_RS08565

7. diaminohydroxyphosphoribosylaminopryrimidine deaminase (25drapp) (DHPPDA2), EC 3.5.4.26
   2,5-Diamino-6-(ribosylamino)-4-(3H)-pyrimidinone 5-phosphate + Water + proton → 5-Amino-6-(5-phosphoribosylamino)uracil + Ammonium  (cytosol)
   Genes: 903932.3.570_2_5.peg

8. 5-amino-6-(5-phosphoribosylamino)uracil reductase (APRAUR), EC 1.1.1.193
   5-Amino-6-(5-phosphoribosylamino)uracil + proton + Nicotinamide adenine dinucleotide phosphate - reduced → 5-Amino-6-(5-phosphoribitylamino)uracil + Nicotinamide adenine dinucleotide phosphate  (cytosol)
   Genes: 903932.3.570_2_5.peg

9. pyrimidine phosphatase (PMDPHT), EC 3.1.3.-
   5-Amino-6-(5-phosphoribitylamino)uracil + Water → 4-(1-D-Ribitylamino)-5-aminouracil + hydrogenphosphate  (cytosol)

10. GTP cyclohydrolase II (GTPCII), EC 3.5.4.25
   GTP + 3 Water → 2,5-Diamino-6-hydroxy-4-(5-phosphoribosylamino)-pyrimidine + Formate + 2 proton + Diphosphate  (cytosol)
   Genes: 903932.3."2815.peg or 903932.3.691_6.peg or 903932.3.971".peg

11. diaminohydroxyphosphoribosylaminopyrimidine deaminase (DHPPDA), EC 3.5.4.26
   2,5-Diamino-6-hydroxy-4-(5-phosphoribosylamino)-pyrimidine + Water + proton → 5-Amino-6-(5-phosphoribosylamino)uracil + Ammonium  (cytosol)
   Genes: ACIN5065_RS07560 and ACIN5065_RS07560

12. GTP diphosphokinase (GTPDPK), EC 2.7.6.5
   ATP + GTP → AMP + Guanosine 3-diphosphate 5-triphosphate + proton  (cytosol)
   Genes: ACIN5065_RS18685 or ACIN5065_RS09220

13. 5-Nucleotidase (dTMP) (NTD5_a), EC 3.1.3.35, 3.1.3.5, 3.1.3.89
   Water + NMN → hydrogenphosphate + N-Ribosylnicotinamide  (cytosol)
   Genes: ACIN5065_RS21795